Cyanoamino acid metabolism in Lactobacillus casei (strain BD-II)
Subsystem of Path2Models BMID000000142475, a genome-scale metabolic model of Lactobacillus casei (strain BD-II). It holds 8 reactions and 4 genes.
The model assigns no subsystems; reactions are grouped by the KEGG pathway of their KEGG reaction, so a group may be only a fragment of its pathway. Arrows are two-way because the pipeline did not curate directions.

1. 5,10-Methylenetetrahydrofolate:glycine hydroxymethyltransferase, EC 2.1.2.1
   (6R)-5,10-methylenetetrahydrofolate + H2O + glycine <=> L-serine + (6S)-5,6,7,8-tetrahydrofolate  (intracellular)
   Genes: LCBD_1357

2. RXN-5341.c, EC 3.2.1.21
   H2O + linamarin <=> beta-D-glucose + 2-hydroxy-2-methylpropanenitrile  (intracellular)
   Genes: LCBD_0773

3. RXN-9674.c, EC 3.2.1.21
   beta-D-glucose + (2R)-2-hydroxy-2-methylbutanenitrile <=> lotaustralin + H2O  (intracellular)
   Genes: LCBD_0773

4. RXN-9588.c, EC 3.2.1.-, 3.2.1.21
   H2O + dhurrin <=> beta-D-glucose + (S)-4-hydroxymandelonitrile  (intracellular)
   Genes: LCBD_0773

5. amygdalin beta-glucosidase, EC 3.2.1.117, 3.2.1.21
   H2O + (R)-amygdalin <=> (R)-prunasin + D-glucopyranose  (intracellular)
   Genes: LCBD_0773

6. (R)-Prunasin beta-D-glucohydrolase, EC 3.2.1.118, 3.2.1.21
   H2O + (R)-prunasin <=> mandelonitrile + D-glucopyranose  (intracellular)
   Genes: LCBD_0773

7. L-Asparagine amidohydrolase, EC 3.5.1.1, 3.5.1.38, 3.5.5.4
   NH4(+) + L-aspartate(1-) <=> L-asparagine zwitterion + H2O  (intracellular)
   Genes: LCBD_2432 or LCBD_2330

8. L-aspartate:ammonia ligase (AMP-forming), EC 6.3.1.1, 6.3.5.4
   H(+) + diphosphate(3-) + AMP + L-asparagine zwitterion <=> NH4(+) + ATP + L-aspartate(1-)  (intracellular)
   Genes: LCBD_2330 or LCBD_2432